One subsystem of KBase model GCF_000009825.1, a genome-scale metabolic model of Shouchella clausii KSM-K16: 3 reactions and 3 genes.
The model file names no subsystems; reactions are grouped by the subsystem or pathway that their identifiers have in BiGG, VMH, KEGG or MetaCyc, so a group may be only a fragment of its pathway.

1. 2-phenylacetamide amidohydrolase, EC 3.5.1.4
   H2O + H+ + 2-Phenylacetamide <=> NH3 + PACT  (cytosol)
   Genes: ABC_RS00085
   KEGG R02540

2. (S)-3-hydroxyacyl-CoA:NAD+ oxidoreductase, EC 1.1.1.157, 1.1.1.35
   NAD + 4 H+ + (3S)-3-Hydroxyadipyl-CoA <=> NADH + 3-Oxoadipyl-CoA  (cytosol)
   Genes: ABC_RS15570
   KEGG R06941

3. L-Phenylalanine:2-oxoglutarate aminotransferase, EC 2.6.1.1, 2.6.1.5, 2.6.1.57
   2-Oxoglutarate + L-Phenylalanine <=> L-Glutamate + Phenylpyruvate  (cytosol)
   Genes: ABC_RS09945
   KEGG R00694

Genes: ABC_RS00085, ABC_RS15570, ABC_RS09945

Subsystem: Phenylalanine metabolism